Streptomycin biosynthesis in Escherichia coli O157:H7 str. EC4024
Subsystem of Escherichia_8 (cgj-tang/MAMBO_MCMC_run), a genome-scale metabolic model of Escherichia coli O157:H7 str. EC4024. It holds 6 reactions and 4 genes.
The model file names no subsystems; reactions are grouped by the subsystem or pathway that their identifiers have in BiGG, VMH, KEGG or MetaCyc, so a group may be only a fragment of its pathway.

- Glucose-1-phosphate + TTP <-> PPi + dTDPglucose in the cytosol_0. dTTP:alpha-D-glucose-1-phosphate thymidylyltransferase (EC 2.7.7.24), encoded by fig|444454.5.peg.3809.
- dTDPglucose -> H2O + dTDP-4-oxo-6-deoxy-D-glucose in the cytosol_0. dTDPglucose 4,6-hydro-lyase (EC 4.2.1.46), encoded by fig|444454.5.peg.3808.
- dTDP-4-oxo-6-deoxy-D-glucose -> dTDP-4-oxo-L-rhamnose in the cytosol_0. dTDP-4-dehydro-6-deoxy-D-glucose 3,5-epimerase (EC 5.1.3.13), encoded by unknown gene.
- NADPH + H+ + dTDP-4-oxo-L-rhamnose -> NADP + dTDP-rhamnose in the cytosol_0. dTDP-6-deoxy-L-mannose:NADP+ 4-oxidoreductase (EC 1.1.1.133), encoded by unknown gene.
- H2O + Inositol 3-phosphate -> Phosphate + L-Inositol in the cytosol_0. 1D myo Inositol 3 phosphate phosphohydrolase (EC 3.1.3.25), encoded by fig|444454.5.peg.2422.
- ATP + D-Glucose <-> ADP + H+ + D-glucose-6-phosphate in the cytosol_0. ATP:D-glucose 6-phosphotransferase (EC 2.7.1.1, 2.7.1.2), encoded by fig|444454.5.peg.2283.